One subsystem of Path2Models BMID000000141302, a genome-scale metabolic model of Corynebacterium variabile (strain DSM 44702 / JCM 12073 / NCIMB 30131): 19 reactions and 29 genes.
The model assigns no subsystems; reactions are grouped by the KEGG pathway of their KEGG reaction, so a group may be only a fragment of its pathway. Arrows are two-way because the pipeline did not curate directions.

1. D-fructose-1,6-bisphosphate D-glyceraldehyde-3-phosphate-lyase (glycerone-phosphate-forming), EC 4.1.2.13
   D-fructofuranose 1,6-bisphosphate(4-) <-> D-glyceraldehyde 3-phosphate + glycerone phosphate  (intracellular)
   Genes: CVAR_0399 or MetaCyc_GHOU_413_MONOMER

2. D-glyceraldehyde-3-phosphate:NAD+ oxidoreductase (phosphorylating), EC 1.2.1.12, 1.2.1.13, 1.2.1.59
   H(+) + NADH(2-) + 3-phosphonato-D-glyceroyl phosphate(4-) <-> D-glyceraldehyde 3-phosphate + NAD(+) + phosphate  (intracellular)
   Genes: CVAR_1483 or CVAR_1851 or MetaCyc_GHOU_1539_MONOMER or MetaCyc_GHOU_1921_MONOMER

3. D-glyceraldehyde-3-phosphate aldose-ketose-isomerase, EC 5.3.1.1
   glycerone phosphate <-> D-glyceraldehyde 3-phosphate  (intracellular)
   Genes: CVAR_1481 or MetaCyc_GHOU_1537_MONOMER

4. Sedoheptulose-7-phosphate:D-glyceraldehyde-3-phosphate glycolaldehyde transferase, EC 2.2.1.1
   sedoheptulose 7-phosphate(2-) + D-glyceraldehyde 3-phosphate <-> D-xylulose 5-phosphate(2-) + D-ribose 5-phosphate  (intracellular)
   Genes: CVAR_1474 or MetaCyc_GHOU_1530_MONOMER

5. D-ribose-5-phosphate aldose-ketose-isomerase, EC 5.3.1.20, 5.3.1.6
   D-ribulose 5-phosphate(2-) <-> D-ribose 5-phosphate  (intracellular)
   Genes: CVAR_0823 or MetaCyc_GHOU_861_MONOMER

6. D-Ribulose-5-phosphate 3-epimerase, EC 5.1.3.1
   D-xylulose 5-phosphate(2-) <-> D-ribulose 5-phosphate(2-)  (intracellular)
   Genes: CVAR_3043 or MetaCyc_GHOU_1549_MONOMER

7. D-Fructose 6-phosphate:D-glyceraldehyde-3-phosphate glycolaldehyde transferase, EC 2.2.1.1
   D-xylulose 5-phosphate(2-) + D-erythrose 4-phosphate(2-) <-> D-glyceraldehyde 3-phosphate + beta-D-fructofuranose 6-phosphate(2-)  (intracellular)
   Genes: CVAR_1474 or MetaCyc_GHOU_1530_MONOMER

8. D-glyceraldehyde-3-phosphate:NADP+ oxidoreductase (phosphorylating), EC 1.2.1.13, 1.2.1.59
   H(+) + 3-phosphonato-D-glyceroyl phosphate(4-) + NADPH <-> NADP(+) + D-glyceraldehyde 3-phosphate + phosphate  (intracellular)
   Genes: CVAR_1483 or CVAR_1851

9. (S)-malate:NADP+ oxidoreductase, EC 1.1.1.299, 1.1.1.82
   H(+) + oxaloacetate + NADPH <-> NADP(+) + (S)-malate  (intracellular)
   Genes: CVAR_0899

10. (S)-malate:NAD+ oxidoreductase, EC 1.1.1.299, 1.1.1.37, 1.1.1.38
   H(+) + NADH(2-) + oxaloacetate <-> NAD(+) + (S)-malate  (intracellular)
   Genes: CVAR_0899 or MetaCyc_GHOU_940_MONOMER

11. (S)-malate:NAD+ oxidoreductase (decarboxylating), EC 1.1.1.38, 1.1.1.39, 1.1.1.40, 4.1.1.3
   NAD(+) + (S)-malate <-> NADH(2-) + CO(2) + pyruvate  (intracellular)
   Genes: MetaCyc_GHOU_1871_MONOMER

12. phosphate:oxaloacetate carboxy-lyase (adding phosphate;phosphoenolpyruvate-forming), EC 4.1.1.31
   H(+) + oxaloacetate + phosphate <-> CO(2) + H2O + phosphoenolpyruvate  (intracellular)
   Genes: CVAR_1480 or CVAR_0267

13. ATP:oxaloacetate carboxy-lyase (transphosphorylating;phosphoenolpyruvate-forming), EC 4.1.1.49
   CO(2) + ADP + phosphoenolpyruvate <-> ATP + oxaloacetate  (intracellular)
   Genes: CVAR_0267 or CVAR_1480

14. L-Aspartate:2-oxoglutarate aminotransferase, EC 2.6.1.1
   oxaloacetate + L-glutamate <-> 2-oxoglutarate + L-aspartate(1-)  (intracellular)
   Genes: CVAR_0328 or MetaCyc_GHOU_342_MONOMER or MetaCyc_GHOU_1384_MONOMER or MetaCyc_GHOU_1942_MONOMER or MetaCyc_GHOU_2603_MONOMER

15. L-Alanine:2-oxoglutarate aminotransferase, EC 2.6.1.2
   pyruvate + L-glutamate <-> 2-oxoglutarate + L-alanine zwitterion  (intracellular)
   Genes: CVAR_0328

16. (S)-Malate:NADP+ oxidoreductase(oxaloacetate-decarboxylating), EC 1.1.1.38, 1.1.1.39, 1.1.1.40, 4.1.1.3
   CO(2) + pyruvate + NADPH <-> NADP(+) + (S)-malate  (intracellular)

17. D-Fructose-1,6-bisphosphate 1-phosphohydrolase, EC 3.1.3.11
   H2O + D-fructofuranose 1,6-bisphosphate(4-) <-> beta-D-fructofuranose 6-phosphate(2-) + phosphate  (intracellular)
   Genes: CVAR_1921 or CVAR_1795 or MetaCyc_GHOU_1993_MONOMER

18. Sedoheptulose 1,7-bisphosphate D-glyceraldehyde-3-phosphate-lyase, EC 4.1.2.-, 4.1.2.13
   D-erythrose 4-phosphate(2-) + glycerone phosphate <-> sedoheptulose 1,7-bisphosphate(4-)  (intracellular)
   Genes: CVAR_0399

19. ATP:3-phospho-D-glycerate 1-phosphotransferase, EC 2.7.2.3
   3-phosphonato-D-glyceroyl phosphate(4-) + ADP <-> 3-phospho-D-glycerate + ATP  (intracellular)
   Genes: CVAR_1482 or MetaCyc_GHOU_1538_MONOMER

Subsystem: Carbon fixation in photosynthetic organisms